One subsystem of SRR9219985.asm1 (Gibbons-Lab/2021_microbiome_course_data), a genome-scale metabolic model of an organism or community that the file does not name: 3 reactions and 1 gene.
The model file names no subsystems; reactions are grouped by the subsystem or pathway that their identifiers have in BiGG, VMH, KEGG or MetaCyc, so a group may be only a fragment of its pathway.

1. 2 aminoethylphosphonate pyruvate transaminase
   2-Aminoethylphosphonate + Pyruvate ⇌ L-Alanine + Phosphonoacetaldehyde + H+  (cytosol)

2. Phosphonoaldehyde dehydrogenase   NADH
   NADH + O2 + Phosphonoacetaldehyde ⇌ H2O + NAD+ + Phosphonoacetate  (cytosol)

3. Phosphonoacetate hydrolase
   H2O + Phosphonoacetate → Acetate + Phosphate  (cytosol)
   Genes: k141_215_14

Subsystem: Phosphonate and phosphinate metabolism